GCA_003479805.1 (dienerlab/2026_strain_course): molybdopterin biosynthesis
Organism: an organism or community that the file does not name
3 reactions and 4 genes.

reaction | equation | compartment | EC | gene rule | PMID
GTP 8,9-lyase (cyclic pyranopterin monophosphate-forming) | H2O + GTP -> PPi + H+ + 8-amino-2,12,12-trihydroxy-4,4a,5a,6,9,10,11,11a,12,12a-decahydro-[1,3,2]dioxaphosphinino[4',5':5,6]pyrano[3,2-g]pteridine 2-oxide | cytosol | 4.1.99.22 | QUHV01000001_1_120 | -
RXN-9787 | L-Cysteine + a [ThiI sulfur-carrier protein]-L-cysteine -> L-Alanine + a ThiI persulfide | cytosol | 2.8.1.7 | QUHV01000001_1_8 or QUHV01000003_1_148 or QUHV01000008_1_21 | -
RXN-9788 | 2 Reducedferredoxin + a ThiI persulfide + Adenylated-ThiS-Proteins -> AMP + 2 Oxidizedferredoxin + a [ThiI sulfur-carrier protein]-L-cysteine + C-terminal Gly-NH-CH(2)-C(O)SH residue | cytosol | 2.8.1.7 | QUHV01000001_1_8 or QUHV01000003_1_148 or QUHV01000008_1_21 | -

Genes: QUHV01000001_1_120, QUHV01000001_1_8, QUHV01000003_1_148, QUHV01000008_1_21